One subsystem of AGORA2 Bacillus thuringiensis HD 789, a genome-scale metabolic model of Bacillus thuringiensis HD 789, version 2.01: 14 reactions and 10 genes.

1. 1-deoxy-D-xylulose 5-phosphate synthase, EC 4.1.3.37
   Glyceraldehyde 3-phosphate + proton + Pyruvate → Carbon dioxide + 1-deoxy-D-xylulose 5-phosphate  (cytosol)
   Genes: 1217737.3.3874.peg

2. 1-deoxy-D-xylulose reductoisomerase, reversible, EC 1.1.1.267
   1-deoxy-D-xylulose 5-phosphate + proton + Nicotinamide adenine dinucleotide phosphate - reduced ⇌ 2-C-methyl-D-erythritol 4-phosphate + Nicotinamide adenine dinucleotide phosphate  (cytosol)
   Genes: BTF1_RS17020 or BTF1_RS13875

3. 2-C-methyl-D-erythritol 4-phosphate cytidylyltransferase, EC 2.7.7.60
   2-C-methyl-D-erythritol 4-phosphate + CTP + proton → 4-(cytidine 5-diphospho)-2-C-methyl-D-erythritol + Diphosphate  (cytosol)
   Genes: BTF1_RS26175

4. 4-(cytidine 5-diphospho)-2-C-methyl-D-erythritol kinase, EC 2.7.1.148
   4-(cytidine 5-diphospho)-2-C-methyl-D-erythritol + ATP → 2-phospho-4-(cytidine 5-diphospho)-2-C-methyl-D-erythritol + ADP + proton  (cytosol)
   Genes: BTF1_RS25890

5. 2-C-methyl-D-erythritol 2,4-cyclodiphosphate synthase, EC 4.6.1.12
   2-phospho-4-(cytidine 5-diphospho)-2-C-methyl-D-erythritol → 2-C-methyl-D-erythritol 2,4-cyclodiphosphate + CMP  (cytosol)
   Genes: BTF1_RS26180

6. 2C-methyl-D-erythritol 2,4 cyclodiphosphate dehydratase, EC 1.17.7.1
   2-C-methyl-D-erythritol 2,4-cyclodiphosphate + Nicotinamide adenine dinucleotide - reduced → 1-hydroxy-2-methyl-2-(E)-butenyl 4-diphosphate + Water + Nicotinamide adenine dinucleotide  (cytosol)
   Genes: BTF1_RS19600

7. 1-hydroxy-2-methyl-2-(E)-butenyl 4-diphosphate reductase (dmpp), EC 1.17.1.2
   1-hydroxy-2-methyl-2-(E)-butenyl 4-diphosphate + proton + Nicotinamide adenine dinucleotide - reduced → Dimethylallyl diphosphate + Water + Nicotinamide adenine dinucleotide  (cytosol)
   Genes: BTF1_RS19645

8. 4-hydroxy-3-methylbut-2-enyl diphosphate reductase (NADP), reversible, EC 1.17.1.2
   1-hydroxy-2-methyl-2-(E)-butenyl 4-diphosphate + proton + Nicotinamide adenine dinucleotide phosphate - reduced ⇌ Dimethylallyl diphosphate + Water + Nicotinamide adenine dinucleotide phosphate  (cytosol)
   Genes: BTF1_RS19645

9. 1-hydroxy-2-methyl-2-(E)-butenyl 4-diphosphate reductase (ipdp), EC 1.17.1.2
   1-hydroxy-2-methyl-2-(E)-butenyl 4-diphosphate + proton + Nicotinamide adenine dinucleotide - reduced → Water + Isopentenyl diphosphate + Nicotinamide adenine dinucleotide  (cytosol)
   Genes: BTF1_RS19645

10. geranylgeranyltranstransferase, EC 2.5.1.81
   2-trans,6-trans,10-trans-geranylgeranyl diphosphate(3-) + Isopentenyl diphosphate → all-trans-Pentaprenyl diphosphate + Diphosphate  (cytosol)
   Genes: BTF1_RS05290 or BTF1_RS05280

11. trans-pentaprenyltranstransferase, EC 2.5.1.90
   Isopentenyl diphosphate + all-trans-Pentaprenyl diphosphate → all-trans-Hexaprenyl diphosphate + Diphosphate  (cytosol)
   Genes: BTF1_RS05290 or BTF1_RS05280

12. trans-hexaprenyltranstransferase, EC 2.5.1.30
   all-trans-Hexaprenyl diphosphate + Isopentenyl diphosphate → all-trans-Heptaprenyl diphosphate + Diphosphate  (cytosol)
   Genes: BTF1_RS05280 and BTF1_RS05290

13. all-trans-Heptaprenyltransferase, EC 2.5.1.90
   all-trans-Heptaprenyl diphosphate + Isopentenyl diphosphate → all-trans-Octaprenyl diphosphate + Diphosphate  (cytosol)

14. isopentenyl-diphosphateNAD(P)+ oxidoreductase, EC 1.17.1.2
   1-hydroxy-2-methyl-2-(E)-butenyl 4-diphosphate + proton + Nicotinamide adenine dinucleotide phosphate - reduced → Water + Isopentenyl diphosphate + Nicotinamide adenine dinucleotide phosphate  (cytosol)
   Genes: BTF1_RS19645

Genes: BTF1_RS25890, BTF1_RS19645, BTF1_RS17020, BTF1_RS13875, 1217737.3.3874.peg, BTF1_RS05290, BTF1_RS05280, BTF1_RS19600, BTF1_RS26180, BTF1_RS26175

Subsystem: Terpenoid backbone biosynthesis